Sphingolipid metabolism - Escherichia coli K-12 MDS42
KEGG pathway ecok00600
Organism: Escherichia coli K-12 MDS42 (Prokaryotes > Bacteria > Enterobacteria > Escherichia)
Derived from the reference map by orthology, which does not show that the pathway is active here.
Class: Metabolism > Lipid metabolism

[Reactions]
* Digalactosylceramide => Galactosylceramide. Digalactosylceramide + H2O <=> Galactosylceramide + D-Galactose (R04019, EC 3.2.1.22). Catalysed by alpha-galactosidase: melA (ECMDS42_3558).
* Sulfatide => Galactosylceramide. Sulfatide + H2O <=> Galactosylceramide + Sulfate (R04856, EC 3.1.6.1). Catalysed by arylsulfatase: aslA (ECMDS42_3240).
* Lactosylceramide => Glucosylceramide. Lactosylceramide + H2O <=> Glucosylceramide + D-Galactose (R03355, EC 3.2.1.23). Catalysed by beta-galactosidase: lacZ (ECMDS42_0266).
* alpha-D-Galactosyl-(1->4)-beta-D-galactosyl-(1->4)-beta-D-glucosyl-(1<->1)-ceramide => Lactosylceramide. alpha-D-Galactosyl-(1->4)-beta-D-galactosyl-(1->4)-beta-D-glucosyl-(1<->1)-ceramide + H2O <=> D-Galactose + Lactosylceramide (R03618, EC 3.2.1.22). Catalysed by alpha-galactosidase: melA.
